1423763.3 (emmamglass/ProbioticsAndWomensHealth): Cysteine and methionine metabolism
Organism: Lactobacillus kalixensis DSM 16043
24 reactions and 21 genes.
The model file names no subsystems; reactions are grouped by the subsystem or pathway that their identifiers have in BiGG, VMH, KEGG or MetaCyc, so a group may be only a fragment of its pathway.
The model names genes by KEGG entries, such as lamy:B1745_04025. These are probably homologs, not this organism's own genes.

1. 5'-methylthioadenosine nucleosidase (rxn30734_c), EC 3.2.2.16, 3.2.2.9
   5-Methylthioadenosine + H2O <-> 5-Methylthio-D-ribose + Adenine  (cytosol)
   Genes: lamy:B1745_04025

2. S-Adenosyl-L-homocysteine homocysteinylribohydrolase (rxn00143_c), EC 3.2.2.9
   H2O + S-Adenosyl-homocysteine <-> S-Ribosylhomocysteine + Adenine  (cytosol)
   Genes: lamy:B1745_04025

3. S-(5-deoxy-D-ribos-5-yl)-L-homocysteine homocysteine-lyase[(4S)-4,5-dihydroxypentan-2,3-dione-forming] (rxn14169_c), EC 4.4.1.21
   S-Ribosylhomocysteine -> N-(3-Oxododecanoyl)homoserine lactone + Homocysteine  (cytosol)
   Genes: lam:LA2_05500

4. 5-Methyltetrahydropteroyltriglutamate---Homocysteine S-Methyltransferase (rxn35284_c), EC 2.1.1.14
   Homocysteine + 5-Methyltetrahydropteroyltri-L-glutamate -> L-Methionine + Tetrahydropteroyltri-L-glutamate  (cytosol)
   Genes: lac:LBA1080 or lor:AYI71_01795

5. 5-Methyltetrahydrofolate:L-homocysteine S-methyltransferase (rxn35345_c), EC 2.1.1.13
   5-Methyltetrahydrofolate + Homocysteine <-> L-Methionine + Tetrahydrofolate  (cytosol)
   Genes: daa:AKL17_2636

6. Methionine Adenosyltransferase (rxn28979_c), EC 2.5.1.6
   H2O + ATP + L-Methionine -> Phosphate + PPi + S-Adenosyl-L-methionine + H+  (cytosol)
   Genes: lamy:B1745_01995

7. S-Adenosyl-L-methionine:L-homocysteine S-methyltransferase (rxn00452_c), EC 2.1.1.10
   S-Adenosyl-L-methionine + Homocysteine -> S-Adenosyl-homocysteine + L-Methionine + H+  (cytosol)
   Genes: lay:LAB52_05130

8. DNA (cytosine-5-)-methyltransferase (rxn35283_c), EC 2.1.1.37
   DNA cytosine + S-Adenosyl-L-methionine <-> DNA 5-methylcytosine + S-Adenosyl-homocysteine + H+  (cytosol)
   Genes: dsw:QR90_05065

9. 2-keto-4-methylthiobutyrate transamination (rxn32249_c), EC 2.6.1.5, 2.6.1.57
   4-methylthio 2-oxobutyrate + L-Glutamate <-> 2-Oxoglutarate + L-Methionine  (cytosol)
   Genes: mdv:C5Q96_00430

10. L-Cysteate:2-oxoglutarate aminotransferase (rxn33740_c), EC 2.6.1.1
   L-Cysteate + 2-Oxoglutarate <-> 3-Sulfopyruvate + L-Glutamate  (cytosol)
   Genes: pfu:PF0522

11. 3-Sulfino-L-Alanine:2-Oxoglutarate Aminotransferase (rxn33295_c), EC 2.6.1.1
   3-Sulfinoalanine + 2-Oxoglutarate <-> 3-Sulfinopyruvate + L-Glutamate  (cytosol)
   Genes: pfu:PF0522

12. CGT (rxn34671_c), EC 2.6.1.1, 2.6.1.3
   L-Glutamate + Mercaptopyruvate <-> 2-Oxoglutarate + L-Cysteine  (cytosol)
   Genes: pfu:PF0522

13. L-Cysteine Hydrogen-Sulfide-Lyase (Deaminating; Pyruvate-Forming) (rxn33352_c), EC 4.1.99.1, 4.4.1.1, 4.4.1.28
   H2O + L-Cysteine -> H2S + NH3 + Pyruvate + H+  (cytosol)
   Genes: lff:LBFF_0855 or lae:LBAT_1081

14. L-Cystine L-Cysteine-Lyase (Deaminating) (rxn01735_c), EC 4.4.1.1, 4.4.1.8
   L-Cystine + H2O <-> Thiocysteine + NH3 + Pyruvate  (cytosol)
   Genes: lff:LBFF_0855 or lae:LBAT_1081

15. Cysteine Synthase (rxn32343_c), EC 2.5.1.47, 2.5.1.65
   H2S + O-Acetyl-L-serine -> Acetate + L-Cysteine  (cytosol)
   Genes: lac:LBA1238

16. O-Acetyl-L-Homoserine Succinate-Lyase (Adding Cysteine) (rxn33298_c), EC 2.5.1.48
   L-Cysteine + O-Acetyl-L-homoserine -> Acetate + H+ + Cystathionine  (cytosol)
   Genes: lff:LBFF_0856

17. O-Succinylhomoserine (Thiol)-Lyase (rxn28045_c), EC 2.5.1.48, 4.2.99.9
   L-Cysteine + O-Succinyl-L-homoserine -> Succinate + H+ + (2R)-2-azaniumyl-4-{[(2R)-2-azaniumyl-2-carboxylatoethyl]sulfanyl}butanoate  (cytosol)
   Genes: lff:LBFF_0856

18. Beta-cystathionase (rxn30634_c), EC 4.4.1.8
   (2R)-2-azaniumyl-4-{[(2R)-2-azaniumyl-2-carboxylatoethyl]sulfanyl}butanoate + H2O -> NH3 + Pyruvate + Homocysteine  (cytosol)
   Genes: lff:LBFF_0855 or lae:LBAT_1081

19. 3-Mercaptolactate:NAD+ oxidoreductase (rxn02228_c), EC 1.1.1.27
   3-Mercaptolactate + NAD <-> Mercaptopyruvate + NADH + H+  (cytosol)
   Genes: lcr:LCRIS_00274 or lhl:LBHH_0599 or lje:BUE77_04200

20. L-Serine hydro-lyase (deaminating) (rxn00426_c), EC 4.3.1.17
   L-Serine <-> Dehydroalanine + H2O  (cytosol)
   Genes: lhl:LBHH_0674 or lac:LBA1397

21. Homoserine O-Succinyltransferase (rxn33981_c), EC 2.3.1.46
   Succinyl-CoA + L-Homoserine -> O-Succinyl-L-homoserine + CoA  (cytosol)
   Genes: hsc:HVS_05945

22. METBALT-RXN (rxn27994_c), EC 2.5.1.48, 4.3.1.-
   H2O + O-Succinyl-L-homoserine -> NH3 + Succinate + H+ + 2-Oxobutyrate  (cytosol)
   Genes: lff:LBFF_0856

23. Acetyl-CoA:L-homoserine O-acetyltransferase (rxn01303_c), EC 2.3.1.31
   Acetyl-CoA + L-Homoserine -> O-Acetyl-L-homoserine + CoA  (cytosol)
   Genes: hsc:HVS_05945

24. 3-Sulfino-L-alanine 4-carboxy-lyase (rxn00624_c), EC 4.1.1.12
   3-Sulfinoalanine + H+ <-> Sulfur dioxide + L-Alanine  (cytosol)
   Genes: lac:LBA1695